Cardiolipin Biosynthesis CL(i-14:0/i-15:0/18:2(9Z,11Z)/18:2(9Z,11Z)) (SMP0062615, PW063569)

Organism: Homo sapiens
Category: Disease

Description:
Cardiolipin (CL) is an important component of the inner mitochondrial membrane where it constitutes about 20% of the total lipid composition. It is essential for the optimal function of numerous enzymes that are involved in mitochondrial energy metabolism. (Wikipedia) Cardiolipin biosynthesis occurs mainly in the mitochondria, but there also exists an alternative synthesis route for CDP-diacylglycerol that takes place in the endoplasmic reticulum. This second route may supplement this pathway. All membrane-localized enzymes are coloured dark green in the image. First, dihydroxyacetone phosphate (or glycerone phosphate) from glycolysis is used by the cytosolic enzyme glycerol-3-phosphate dehydrogenase [NAD(+)] to synthesize sn-glycerol 3-phosphate. Second, the mitochondrial outer membrane enzyme glycerol-3-phosphate acyltransferase esterifies an acyl-group to the sn-1 position of sn-glycerol 3-phosphate to form 1-acyl-sn-glycerol 3-phosphate (lysophosphatidic acid or LPA). Third, the enzyme 1-acyl-sn-glycerol-3-phosphate acyltransferase converts LPA into phosphatidic acid (PA or 1,2-diacyl-sn-glycerol 3-phosphate) by esterifying an acyl-group to the sn-2 position of the glycerol backbone. PA is then transferred to the inner mitochondrial membrane to continue cardiolipin synthesis. Fourth, magnesium-dependent phosphatidate cytidylyltransferase catalyzes the conversion of PA into CDP-diacylglycerol. Fifth, CDP-diacylglycerol--glycerol-3-phosphate 3-phosphatidyltransferase synthesizes phosphatidylglycerophosphate (PGP). Sixth, phosphatidylglycerophosphatase and protein-tyrosine phosphatase dephosphorylates PGP to form phosphatidylglycerol (PG). Last, cardiolipin synthase catalyzes the synthesis of cardiolipin by transferring a phosphatidyl group from a second CDP-diacylglycerol to PG. It requires a divalent metal cation cofactor. Newly synthesized cardiolipins undergo remodeling, a process carried out by the enzyme tafazzin. A mutated tafazzin gene disrupts this post-synthetic remodeling and causes Barth syndrome (BTHS), an X-linked human disease (PMID: 16973164). BTHS patients seem to lack acyl specificity and consequently, many potential cardiolipin species can exist (PMID: 16226238).

Reactions and transport:
1. NADH + Dihydroxyacetone phosphate + Hydrogen Ion => NAD + Glycerol 3-phosphate; catalysed by Glycerol-3-phosphate dehydrogenase [NAD(+)], cytoplasmic (GPD1)
2. Isotetradecanoyl-CoA + Glycerol 3-phosphate => Coenzyme A + LPA(i-14:0/0:0); catalysed by Glycerol-3-phosphate acyltransferase 1, mitochondrial (GPAM)
3. LPA(i-14:0/0:0) + Isopentadecanoyl-CoA => Coenzyme A + PA(i-14:0/i-15:0); catalysed by 1-acyl-sn-glycerol-3-phosphate acyltransferase epsilon (AGPAT5)
4. Cytidine triphosphate + PA(i-14:0/i-15:0) => CDP-DG(i-14:0/i-15:0) + Pyrophosphate; catalysed by Phosphatidate cytidylyltransferase 2 (CDS2); EC 2.7.7.41
5. CDP-DG(i-14:0/i-15:0) + Glycerol 3-phosphate => PGP(i-14:0/i-15:0) + Cytidine monophosphate; catalysed by CDP-diacylglycerol--glycerol-3-phosphate 3-phosphatidyltransferase, mitochondrial (PGS1); EC 2.7.8.5
6. PGP(i-14:0/i-15:0) + Water => PG(i-14:0/i-15:0) + Phosphate; catalysed by Phosphatidylglycerophosphatase and protein-tyrosine phosphatase 1 (PTPMT1)
7. PG(i-14:0/i-15:0) + CDP-DG(18:2(9Z,11Z)/18:2(9Z,11Z)) => Cytidine monophosphate + CL(i-14:0/i-15:0/18:2(9Z,11Z)/18:2(9Z,11Z)); catalysed by Cardiolipin synthase (CRLS1)

Linked pathways:
Glycolysis via Dihydroxyacetone phosphate

Proteins:
Phosphatidate cytidylyltransferase 2 (CDS2, O95674); Cardiolipin synthase (CRLS1, Q9UJA2); CDP-diacylglycerol--glycerol-3-phosphate 3-phosphatidyltransferase, mitochondrial (PGS1, Q32NB8); Glycerol-3-phosphate acyltransferase 1, mitochondrial (GPAM, Q9HCL2); Glycerol-3-phosphate dehydrogenase [NAD(+)], cytoplasmic (GPD1, P21695); Phosphatidylglycerophosphatase and protein-tyrosine phosphatase 1 (PTPMT1, Q8WUK0); 1-acyl-sn-glycerol-3-phosphate acyltransferase epsilon (AGPAT5, Q9NUQ2)

Metabolites:
CDP-DG(18:2(9Z,11Z)/18:2(9Z,11Z)); CDP-DG(i-14:0/i-15:0); CL(i-14:0/i-15:0/18:2(9Z,11Z)/18:2(9Z,11Z)); Coenzyme A; Cytidine monophosphate; Cytidine triphosphate; Dihydroxyacetone phosphate; Glycerol 3-phosphate; Hydrogen Ion; Isopentadecanoyl-CoA; Isotetradecanoyl-CoA; LPA(i-14:0/0:0); NAD; NADH; PA(i-14:0/i-15:0); PG(i-14:0/i-15:0); PGP(i-14:0/i-15:0); Phosphate; Pyrophosphate; Water

References:
PMID 16678169, PMID 21173190, PMID 22409430, PMID 18238778, PMID 16460752, PMID 24549054, PMID 7772607, PMID 14702039, PMID 17974005